Path2Models BMID000000141830: Selenocompound metabolism
Organism: Rickettsia japonica (strain ATCC VR-1363 / YH)
3 reactions and 3 genes.
The model assigns no subsystems; reactions are grouped by the KEGG pathway of their KEGG reaction, so a group may be only a fragment of its pathway. Arrows are two-way because the pipeline did not curate directions.

1. Hydrogen selenide:NADP+ oxidoreductase, EC 1.8.1.2, 1.8.1.9
   2 H(+) + 3 H2O + 3 NADP(+) + hydrogen selenide <-> 5 H(+) + selenous acid + 3 NADPH  (intracellular)
   Genes: trxB or RJP_RS03365

2. Selenomethionine:tRNAMet ligase (AMP-forming), EC 6.1.1.10
   diphosphate(3-) + AMP + Sem-tRNA(Met) <-> L-selenomethionine + ATP + tRNA(Met)  (intracellular)
   Genes: metG

3. methaneselenol:NADP+ oxidoreductase, EC 1.8.1.9
   2 H2O + 2 NADP(+) + methylselenol <-> 2 H(+) + Methylselenic acid + 2 NADPH  (intracellular)
   Genes: trxB or RJP_RS03365